A KEGG organism pathway
Organism: Klebsiella pneumoniae subsp. pneumoniae 1084 (serotype K1) (Prokaryotes > Bacteria > Enterobacteria > Klebsiella)
Derived from the reference map by orthology, which does not show that the pathway is active here.

[Reaction sequence 1 (genes listed for only part of it)]
1. D-Glucose 1-phosphate => dTDP-glucose. dTTP + D-Glucose 1-phosphate <=> Diphosphate + dTDP-glucose (R02328, EC 2.7.7.24). Catalysed by glucose-1-phosphate thymidylyltransferase: A79E_4899.
2. dTDP-glucose => dTDP-4-oxo-6-deoxy-D-glucose. dTDP-glucose <=> dTDP-4-oxo-6-deoxy-D-glucose + H2O (R06513, EC 4.2.1.46). Catalysed by dTDP-glucose 4,6-dehydratase: A79E_4900.
3. dTDP-4-oxo-6-deoxy-D-glucose => dTDP-4-dehydro-beta-L-rhamnose. Reaction R06514. No gene is listed for this step.
4. dTDP-4-dehydro-beta-L-rhamnose => dTDP-L-rhamnose. Reaction R02777. No gene is listed for this step.

[Compounds on the reference map, across all species]
D-Glucose 1-phosphate; dTDP-4-dehydro-beta-L-rhamnose; dTDP-glucose; dTDP-6-deoxy-beta-L-talose; dTDP-L-rhamnose; dTDP-4-amino-4,6-dideoxy-D-glucose; dTDP-D-glucuronate; dTDP-3,4-dioxo-2,6-dideoxy-D-glucose; dTDP-D-fucose; dTDP-4-dimethylamino-4,6-dideoxy-5-C-methyl-D-allose; dTDP-4-oxo-5-C-methyl-L-rhamnose; dTDP-4-amino-4,6-dideoxy-5-C-methyl-D-allose; dTDP-4-oxo-6-deoxy-D-glucose; dTDP-3-oxo-6-deoxy-D-glucose; dTDP-3-oxo-4,6-dideoxy-D-glucose; dTDP-3-amino-3,4,6-trideoxy-D-glucose; dTDP-D-desosamine; dTDP-6-deoxy-D-allose; dTDP-3-methyl-4-oxo-2,6-dideoxy-L-allose; dTDP-L-mycarose; Maltol; dTDP-L-megosamine; dTDP-L-olivose; dTDP-L-oleandrose; dTDP-4-oxo-2,6-dideoxy-D-glucose; dTDP-3-amino-3,6-dideoxy-D-glucose; dTDP-4-oxo-6-deoxy-D-allose; dTDP-4-oxo-2,6-dideoxy-L-mannose; dTDP-4-oxo-2,6-dideoxy-D-allose; dTDP-D-mycaminose; dTDP-3-amino-2,3,6-trideoxy-4-keto-D-glucose; dTDP-5-dimethyl-L-lyxose; dTDP-3-oxo-2,6-dideoxy-D-glucose; dTDP-2,6-dideoxy-D-kanosamine; dTDP-D-angolosamine; dTDP-4-oxo-2,3,6-trideoxy-D-glucose; dTDP-4-amino-2,3,4,6-tetradeoxy-D-glucose; dTDP-D-forosamine; dTDP-3-methyl-4-oxo-2,6-dideoxy-D-glucose; dTDP-3-amino-3,6-dideoxy-alpha-D-galactopyranose; dTDP-3-dimethylamino-3,6-dideoxy-alpha-D-galactopyranose; dTDP-3-dehydro-6-deoxy-alpha-D-galactopyranose; dTDP-3-acetamido-3,6-dideoxy-alpha-D-galactopyranose; dTDP-alpha-D-fucofuranose; dTDP-3-O-methyl-4-oxo-2,6-dideoxy-L-mannose; dTDP-3-N,N-dimethylamino-2,3,6-trideoxy-4-keto-D-glucose; dTDP-3-N,N-dimethylamino-4-oxo-2,3,6-trideoxy-L-allose; dTDP-4-hydroxyamino-4,6-dideoxy-alpha-D-glucose; dTDP-4-deoxy-4-thio-alpha-D-digitoxose; dTDP-3-O-methyl-beta-L-rhamnose; dTDP-4-oxo-alpha-D-xylose; dTDP-4-oxo-2-deoxy-alpha-D-pentos-2-ene; dTDP-4-oxo-2-deoxy-beta-L-xylose; dTDP-4-amino-2,4-dideoxy-beta-L-xylose; dTDP-4-methylamino-2,4-dideoxy-beta-L-xylose; dTDP-4-ethylamino-3-O-methyl-2,4-dideoxy-L-threo-pentopyranose; dTDP-3-methyl-4-oxo-alpha-D-ribopyranose; dTDP-madurosamine

The pathway described above: Polyketide sugar unit biosynthesis - Klebsiella pneumoniae subsp. pneumoniae 1084 (serotype K1)
KEGG pathway kpp00523
Class: Metabolism > Metabolism of terpenoids and polyketides

[Related pathways]
- Novobiocin biosynthesis; Amino sugar and nucleotide sugar metabolism; Streptomycin biosynthesis
